Path2Models BMID000000140556: Glycolysis / Gluconeogenesis
Organism: Thermus thermophilus (strain HB27 / ATCC BAA-163 / DSM 7039)
42 reactions and 70 genes.
The model assigns no subsystems; reactions are grouped by the KEGG pathway of their KEGG reaction, so a group may be only a fragment of its pathway. Arrows are two-way because the pipeline did not curate directions.

1. D-fructose-1,6-bisphosphate D-glyceraldehyde-3-phosphate-lyase (glycerone-phosphate-forming), EC 4.1.2.13
   D-fructofuranose 1,6-bisphosphate(4-) <-> D-glyceraldehyde 3-phosphate + glycerone phosphate  (intracellular)
   Genes: TTC0616 or TTC1414 or MetaCyc_GCAT_1432_MONOMER

2. D-glyceraldehyde-3-phosphate:NAD+ oxidoreductase (phosphorylating), EC 1.2.1.12, 1.2.1.13, 1.2.1.59
   H(+) + NADH(2-) + 3-phosphonato-D-glyceroyl phosphate(4-) <-> D-glyceraldehyde 3-phosphate + NAD(+) + phosphate  (intracellular)
   Genes: TTC0549 or MetaCyc_GCAT_561_MONOMER

3. D-glyceraldehyde-3-phosphate aldose-ketose-isomerase, EC 5.3.1.1
   glycerone phosphate <-> D-glyceraldehyde 3-phosphate  (intracellular)
   Genes: TTC0581 or MetaCyc_GCAT_594_MONOMER

4. D-glyceraldehyde-3-phosphate:ferredoxin oxidoreductase, EC 1.2.7.5, 1.2.7.6
   2 H(+) + 3-phospho-D-glycerate + 2 reduced ferredoxin <-> 2 oxidized ferredoxin + H2O + D-glyceraldehyde 3-phosphate  (intracellular)
   Genes: TTC1834

5. D-glyceraldehyde-3-phosphate:NADP+ oxidoreductase (phosphorylating), EC 1.2.1.13, 1.2.1.59
   H(+) + 3-phosphonato-D-glyceroyl phosphate(4-) + NADPH <-> NADP(+) + D-glyceraldehyde 3-phosphate + phosphate  (intracellular)
   Genes: TTC0549

6. D-glyceraldehyde 3-phosphate:NADP+ oxidoreductase, EC 1.2.1.9
   H2O + NADP(+) + D-glyceraldehyde 3-phosphate <-> 2 H(+) + 3-phospho-D-glycerate + NADPH  (intracellular)
   Genes: TTC1834

7. 2-Phospho-D-glycerate 2,3-phosphomutase, EC 5.4.2.1, 5.4.2.4
   3-phospho-D-glycerate <-> 2-phospho-D-glycerate  (intracellular)
   Genes: TTC1618 or TTC1888 or TTC1956 or TT_P0006 or MetaCyc_GCAT_2041_MONOMER or MetaCyc_GCAT_2000_MONOMER or MetaCyc_GCAT_1647_MONOMER or MetaCyc_GCAT_1929_MONOMER

8. 2-phospho-D-glycerate hydro-lyase (phosphoenolpyruvate-forming), EC 4.2.1.11
   H2O + phosphoenolpyruvate <-> 2-phospho-D-glycerate  (intracellular)
   Genes: TTC1610 or MetaCyc_GCAT_1636_MONOMER

9. ATP:3-phospho-D-glycerate 1-phosphotransferase, EC 2.7.2.3
   3-phosphonato-D-glyceroyl phosphate(4-) + ADP <-> 3-phospho-D-glycerate + ATP  (intracellular)
   Genes: TTC0550 or MetaCyc_GCAT_123_MONOMER or MetaCyc_GCAT_562_MONOMER

10. Acetaldehyde:NADP+ oxidoreductase, EC 1.2.1.3, 1.2.1.4, 1.2.1.5
   H2O + NADP(+) + acetaldehyde <-> 2 H(+) + acetate + NADPH  (intracellular)
   Genes: TTC0513

11. Acetaldehyde:NAD+ oxidoreductase, EC 1.17.1.4, 1.2.1.18, 1.2.1.19, 1.2.1.21, 1.2.1.22, 1.2.1.24, 1.2.1.28, 1.2.1.3, 1.2.1.31, 1.2.1.32, 1.2.1.36, 1.2.1.39, 1.2.1.41, 1.2.1.46, 1.2.1.47, 1.2.1.48, 1.2.1.5, 1.2.1.69, 1.2.1.8, 1.5.1.12
   H2O + acetaldehyde + NAD(+) <-> 2 H(+) + NADH(2-) + acetate  (intracellular)
   Genes: TTC0513 or MetaCyc_GCAT_617_MONOMER

12. Acetate:CoA ligase (AMP-forming), EC 6.2.1.1
   diphosphate(3-) + AMP + acetyl-CoA(4-) <-> CoA + acetate + ATP  (intracellular)
   Genes: TTC0884 or TTC0885 or TTC0886 or TTC0919 or MetaCyc_GCAT_896_MONOMER or MetaCyc_GCAT_897_MONOMER or MetaCyc_GCAT_898_MONOMER or MetaCyc_GCAT_931_MONOMER

13. Acetate:CoA ligase (ADP-forming), EC 6.2.1.13
   CoA + acetate + ATP <-> acetyl-CoA(4-) + ADP + phosphate  (intracellular)
   Genes: TTC0884 or TTC0885 or TTC0886 or TTC0919

14. acetyl-CoA:enzyme N6-(dihydrolipoyl)lysine S-acetyltransferase, EC 2.3.1.12
   dihydrolipoylprotein + acetyl-CoA(4-) <-> CoA + [Dihydrolipoyllysine-residue acetyltransferase] S-acetyldihydrolipoyllysine  (intracellular)
   Genes: TTC1754 or TTC1802 or TTC0568 or TTC0569 or TTC1700 or TTC1753 or TTC1801

15. R03270, EC 1.2.4.1
   H(+) + [Dihydrolipoyllysine-residue acetyltransferase] S-acetyldihydrolipoyllysine + Thiamine diphosphate <-> 2-Hydroxyethyl-ThPP + Enzyme N6-(lipoyl)lysine  (intracellular)
   Genes: TTC0568 or TTC0569 or TTC1801 or TTC1700 or TTC1753 or TTC1754 or TTC1802

16. pyruvate:thiamin diphosphate acetaldehydetransferase (decarboxylating), EC 1.2.4.1, 2.2.1.6, 4.1.1.1
   H(+) + H(+) + pyruvate + Thiamine diphosphate <-> CO(2) + 2-Hydroxyethyl-ThPP  (intracellular)
   Genes: TTC0568 or TTC0569 or TTC1801 or TTC0851 or TTC0852 or TTC1700 or TTC1753 or TTC1754 or TTC1802 or MetaCyc_GCAT_581_MONOMER or MetaCyc_GCAT_1839_MONOMER

17. ATP:oxaloacetate carboxy-lyase (transphosphorylating;phosphoenolpyruvate-forming), EC 4.1.1.49
   CO(2) + ADP + phosphoenolpyruvate <-> ATP + oxaloacetate  (intracellular)
   Genes: TTC1709 or TTC0260 or MetaCyc_GCAT_1742_MONOMER

18. GTP:oxaloacetate carboxy-lyase (adding GTP;phosphoenolpyruvate-forming), EC 4.1.1.32
   H(+) + oxaloacetate + GTP <-> CO(2) + GDP(2-) + phosphoenolpyruvate  (intracellular)
   Genes: TTC0260 or TTC1709

19. pyruvate:ferredoxin 2-oxidoreductase (CoA-acetylating), EC 1.2.7.-, 1.2.7.1
   H(+) + CO(2) + reduced ferredoxin + acetyl-CoA(4-) <-> CoA + oxidized ferredoxin + pyruvate  (intracellular)
   Genes: TTC0568 or TTC0569 or TTC1700 or TTC1753 or TTC1754 or TTC1801 or TTC1802

20. (S)-Lactate:NAD+ oxidoreductase, EC 1.1.1.27
   H(+) + NADH(2-) + pyruvate <-> (S)-lactate + NAD(+)  (intracellular)
   Genes: TTC0748 or MetaCyc_GCAT_760_MONOMER

21. ethanol:NAD+ oxidoreductase, EC 1.1.1.1, 1.1.1.6, 1.1.1.71, 1.1.1.78
   H(+) + NADH(2-) + acetaldehyde <-> ethanol + NAD(+)  (intracellular)
   Genes: TTC1572

22. Ethanol:NADP+ oxidoreductase, EC 1.1.1.1, 1.1.1.184, 1.1.1.191, 1.1.1.2, 1.1.1.21, 1.1.1.215, 1.1.1.263, 1.1.1.265, 1.1.1.283, 1.1.1.71, 1.1.1.72, 1.1.1.79, 1.1.1.91
   H(+) + NADPH + acetaldehyde <-> ethanol + NADP(+)  (intracellular)
   Genes: TTC1572

23. ethanol:cytochrome c oxidoreductase, EC 1.1.2.8
   2 H(+) + 2 ferrocytochrome c + acetaldehyde <-> 2 ferricytochrome c + ethanol  (intracellular)
   Genes: TTC1572

24. ethanol:cytochrome c oxidoreductase, EC 1.1.2.7
   2 H(+) + 2 a reduced cytochrome cL + acetaldehyde <-> ethanol + 2 Cytochrome cL  (intracellular)
   Genes: TTC1572

25. enzyme N6-(dihydrolipoyl)lysine:NAD+ oxidoreductase, EC 1.8.1.4
   H(+) + NADH(2-) + Enzyme N6-(lipoyl)lysine <-> dihydrolipoylprotein + NAD(+)  (intracellular)
   Genes: TTC1700 or TTC1753 or TTC1591 or TTC1592 or TTC1698 or TTC1699 or TTC1756 or TTC1757 or TTC0568 or TTC0569 or TTC1754 or TTC1801 or TTC1802

26. ATP:pyruvate 2-O-phosphotransferase, EC 2.7.1.40
   pyruvate + ATP <-> H(+) + ADP + phosphoenolpyruvate  (intracellular)
   Genes: TTC1611 or TTC1798 or TTC1136 or MetaCyc_GCAT_1637_MONOMER

27. ITP:oxaloacetate carboxy-lyase (adding ITP; phosphoenolpyruvate-forming), EC 4.1.1.32, 4.1.1.49
   H(+) + CO(2) + phosphoenolpyruvate + IDP <-> ITP(3-) + oxaloacetate  (intracellular)
   Genes: TTC0260 or TTC1709

28. ATP:D-fructose-6-phosphate 1-phosphotransferase, EC 2.7.1.11
   H(+) + D-fructofuranose 1,6-bisphosphate(4-) + ADP <-> ATP + beta-D-fructofuranose 6-phosphate(2-)  (intracellular)
   Genes: TTC1597 or TTC0616 or TTC1081 or MetaCyc_GCAT_1623_MONOMER

29. D-Fructose-1,6-bisphosphate 1-phosphohydrolase, EC 3.1.3.11
   H2O + D-fructofuranose 1,6-bisphosphate(4-) <-> beta-D-fructofuranose 6-phosphate(2-) + phosphate  (intracellular)
   Genes: TTC0616 or TTC1081 or TTC1597 or MetaCyc_GCAT_1093_MONOMER

30. alpha-D-Glucose 6-phosphate ketol-isomerase, EC 5.3.1.9
   beta-D-fructofuranose 6-phosphate(2-) <-> alpha-D-glucose 6-phosphate(2-)  (intracellular)
   Genes: TTC1710 or MetaCyc_GCAT_1743_MONOMER

31. alpha-D-Glucose 1-phosphate 1,6-phosphomutase, EC 5.4.2.10, 5.4.2.2, 5.4.2.5, 5.4.2.6, 5.4.2.8
   alpha-D-glucose 6-phosphate(2-) <-> alpha-D-glucose 1-phosphate(2-)  (intracellular)
   Genes: TTC1630 or MetaCyc_GCAT_300_MONOMER or MetaCyc_GCAT_1075_MONOMER or MetaCyc_GCAT_1659_MONOMER

32. alpha-D-Glucose 6-phosphate ketol-isomerase, EC 5.1.3.15, 5.3.1.9
   alpha-D-glucose 6-phosphate(2-) <-> beta-D-glucose 6-phosphate(2-)  (intracellular)
   Genes: TTC1710

33. D-glucose-6-phosphate aldose-ketose-isomerase, EC 5.3.1.9
   beta-D-fructofuranose 6-phosphate(2-) <-> beta-D-glucose 6-phosphate(2-)  (intracellular)
   Genes: TTC1710 or MetaCyc_GCAT_1743_MONOMER

34. ATP:beta-D-glucose 6-phosphotransferase, EC 2.7.1.1, 2.7.1.2
   H(+) + beta-D-glucose 6-phosphate(2-) + ADP <-> beta-D-glucose + ATP  (intracellular)
   Genes: TTC1688 or MetaCyc_GCAT_1721_MONOMER

35. Polyphosphate:D-glucose 6-phosphotransferase, EC 2.7.1.63
   beta-D-glucose + an oligophosphate <-> an oligophosphate + beta-D-glucose 6-phosphate(2-)  (intracellular)
   Genes: TTC1688

36. Polyphosphate:D-glucose 6-phosphotransferase, EC 2.7.1.63
   an oligophosphate + alpha-D-glucose <-> an oligophosphate + alpha-D-glucose 6-phosphate(2-)  (intracellular)
   Genes: TTC1688

37. ATP:alpha-D-glucose 6-phosphotransferase, EC 2.7.1.1, 2.7.1.2
   H(+) + alpha-D-glucose 6-phosphate(2-) + ADP <-> ATP + alpha-D-glucose  (intracellular)
   Genes: TTC1688

38. alpha-D-Glucose 6-phosphate phosphohydrolase, EC 3.1.3.9
   H2O + alpha-D-glucose 6-phosphate(2-) <-> phosphate + alpha-D-glucose  (intracellular)
   Genes: TTC1688

39. ADP:D-glucose 6-phosphotransferase, EC 2.7.1.147
   H(+) + AMP + alpha-D-glucose 6-phosphate(2-) <-> ADP + alpha-D-glucose  (intracellular)
   Genes: TTC1688

40. D-glucose 1-epimerase, EC 5.1.3.3
   beta-D-glucose <-> alpha-D-glucose  (intracellular)

41. ADP:D-glucose 6-phosphotransferase, EC 2.7.1.147
   H(+) + AMP + beta-D-glucose 6-phosphate(2-) <-> beta-D-glucose + ADP  (intracellular)
   Genes: TTC1688

42. ADP:D-fructose-6-phosphate 1-phosphotransferase, EC 2.7.1.146
   H(+) + AMP + D-fructofuranose 1,6-bisphosphate(4-) <-> ADP + beta-D-fructofuranose 6-phosphate(2-)  (intracellular)
   Genes: TTC0616 or TTC1081 or TTC1597

Genes: TTC0616, TTC1414, MetaCyc_GCAT_1432_MONOMER, TTC0513, MetaCyc_GCAT_617_MONOMER, TTC1572, TTC0568, TTC0569, TTC1801, TTC0851, TTC0852, TTC1700, TTC1753, TTC1754, TTC1802, MetaCyc_GCAT_581_MONOMER, MetaCyc_GCAT_1839_MONOMER, TTC0748, MetaCyc_GCAT_760_MONOMER, TTC1611, TTC1798, TTC1136, MetaCyc_GCAT_1637_MONOMER, TTC1610, MetaCyc_GCAT_1636_MONOMER, TTC1618, TTC1888, TTC1956, TT_P0006, MetaCyc_GCAT_2041_MONOMER, MetaCyc_GCAT_2000_MONOMER, MetaCyc_GCAT_1647_MONOMER, MetaCyc_GCAT_1929_MONOMER, TTC0549, MetaCyc_GCAT_561_MONOMER, TTC0581, MetaCyc_GCAT_594_MONOMER, TTC1597, TTC1081, MetaCyc_GCAT_1623_MONOMER, MetaCyc_GCAT_1093_MONOMER, TTC1710, MetaCyc_GCAT_1743_MONOMER, TTC1630, MetaCyc_GCAT_300_MONOMER, MetaCyc_GCAT_1075_MONOMER, MetaCyc_GCAT_1659_MONOMER, TTC1688, MetaCyc_GCAT_1721_MONOMER, TTC1591, TTC1592, TTC1698, TTC1699, TTC1756, TTC1757, TTC0550, MetaCyc_GCAT_123_MONOMER, MetaCyc_GCAT_562_MONOMER, TTC1709, TTC0260, MetaCyc_GCAT_1742_MONOMER, TTC1834, TTC0884, TTC0885, TTC0886, TTC0919, MetaCyc_GCAT_896_MONOMER, MetaCyc_GCAT_897_MONOMER, MetaCyc_GCAT_898_MONOMER, MetaCyc_GCAT_931_MONOMER